One subsystem of Tepidimicrobiaceae_MAG_07_testmultiplegenomes (TheMEMOLab/SalmonMicrobialGenomeAtlas_SMGA), a genome-scale metabolic model of an organism or community that the file does not name: 4 reactions and 3 genes.

- Dimethylallyl diphosphate + Isopentenyl diphosphate => Geranyl diphosphate + Diphosphate in the cytosol. Dimethylallyltranstransferase (EC 2.5.1.1), no gene assigned.
- Geranyl diphosphate + Isopentenyl diphosphate => Farnesyl diphosphate + Diphosphate in the cytosol. Geranyltranstransferase (EC 2.5.1.10), encoded by Tepidimicrobiaceae_MAG_07__testmultiplegenomes.RAST.CDS.3430.
- Farnesyl diphosphate + Isopentenyl diphosphate => Diphosphate + trans,trans,cis-Geranylgeranyl diphosphate in the cytosol. Farnesyltranstransferase (Trans, Trans, Cis-Geranylgeranyl Diphosphate-Generating) (EC 2.5.1.-), encoded by Tepidimicrobiaceae_MAG_07__testmultiplegenomes.RAST.CDS.3240 or Tepidimicrobiaceae_MAG_07__testmultiplegenomes.RAST.CDS.2170.
- Coenzyme A + (R)-mevalonate + 2 Nicotinamide adenine dinucleotide phosphate <=> 2 proton + Hydroxymethylglutaryl-CoA + 2 Nicotinamide adenine dinucleotide phosphate - reduced in the cytosol. (R)-Mevalonate:NADP+ Oxidoreductase (Coa Acylating), no gene assigned.

Genes: Tepidimicrobiaceae_MAG_07__testmultiplegenomes.RAST.CDS.3240, Tepidimicrobiaceae_MAG_07__testmultiplegenomes.RAST.CDS.2170, Tepidimicrobiaceae_MAG_07__testmultiplegenomes.RAST.CDS.3430

Subsystem: Cholesterol metabolism